Bisphenol degradation in Ralstonia solanacearum (strain GMI1000)
Subsystem of Path2Models BMID000000141032, a genome-scale metabolic model of Ralstonia solanacearum (strain GMI1000). It holds 10 reactions and 10 genes.
The model assigns no subsystems; reactions are grouped by the KEGG pathway of their KEGG reaction, so a group may be only a fragment of its pathway. Arrows are two-way because the pipeline did not curate directions.

- 3,3'-dibromobisphenol A <-> 3-monobromobisphenol A + bromide in the intracellular. R06878 (EC 1.97.1.-), encoded by RSp0965.
- bisphenol A + bromide <-> 3-monobromobisphenol A in the intracellular. R06879 (EC 1.97.1.-), encoded by RSp0965.
- 3,3'-dibromobisphenol A + bromide <-> Tribromobisphenol A in the intracellular. R06877 (EC 1.97.1.-), encoded by RSp0965.
- bromide + Tribromobisphenol A <-> Tetrabromobisphenol A in the intracellular. R06876 (EC 1.97.1.-), encoded by RSp0965.
- Bis(4-hydroxyphenyl)methane <-> Bis(4-hydroxyphenyl)methanol in the intracellular. R09102 (EC 1.14.-.-), encoded by RS01740.
- 4,4'-Dihydroxybenzophenone <-> 4-Hydroxyphenyl-4-hydroxybenzoate in the intracellular. R09104 (EC 1.14.-.-), encoded by RS01740.
- H(+) + 4-hydroxybenzoate + hydroquinone <-> 4-Hydroxyphenyl-4-hydroxybenzoate + H2O in the intracellular. R09105 (EC 3.1.1.-), encoded by RS02616 or RS03059 or RS03113 or RSc2593 or RSc3312.
- H2O + 1,2-bis(4-hydroxyphenyl)propan-2-ol + NAD(+) <-> H(+) + NADH(2-) + bisphenol A + dioxygen in the intracellular. R06883 (EC 1.14.-.-), encoded by RS01740.
- H2O + 2,3-Bis(4-hydroxyphenyl)-1,2-propanediol + NAD(+) <-> H(+) + NADH(2-) + 2,2-bis(4-hydroxyphenyl)-1-propanol + dioxygen in the intracellular. R06888 (EC 1.14.-.-), encoded by RS01740.
- H(+) + NADH(2-) + 4'-hydroxyacetophenone <-> 4-(1-hydroxyethyl)phenol + NAD(+) in the intracellular. R06891 (EC 1.1.1.-), encoded by RSc0180 or RSc0624 or RSc1771.

Genes: RSp0965, RS01740, RS02616, RS03059, RS03113, RSc2593, RSc3312, RSc0180, RSc0624, RSc1771